AGORA2 Streptococcus agalactiae LMG 15089: Fatty acid synthesis
Organism: Streptococcus agalactiae LMG 15089
120 reactions and 9 genes.

1. 10-methyl-undecanoyl-ACPmalonyl-[acyl-carrier-protein] C-acyltransferase (decarboxylating) (3OAS10M11), EC 2.3.1.41
   10-methyl-undecanoyl-ACP + H+ + Malonyl-[acyl-carrier protein] -> 12-methyl-3-oxo-tridecanoyl-ACP + acyl carrier protein + CO2  (cytosol)
   Genes: SAG0085_RS116495 and (SAG0085_RS111860 or SAG0085_RS116470)

2. 12-methyl-3-oxo-tridecanoyl-ACPNADP+ oxidoreductase (3OAR12M13), EC 1.1.1.100
   12-methyl-3-oxo-tridecanoyl-ACP + H+ + NADPH <-> 12-methyl-3-hydroxy-tridecanoyl-ACP + NADP+  (cytosol)
   Genes: SAG0085_RS111825 or SAG0085_RS116475

3. 12-methyl-tridecanoyl-ACPmalonyl-[acyl-carrier-protein] C-acyltransferase (decarboxylating) (3OAS12M13), EC 2.3.1.41
   12-methyl-tridecanoyl-ACP + H+ + Malonyl-[acyl-carrier protein] -> 14-methyl-3-oxo-pentadecanoyl-ACP + acyl carrier protein + CO2  (cytosol)
   Genes: (SAG0085_RS111860 or SAG0085_RS116470) and SAG0085_RS116495

4. 14-methyl-3-oxo-pentadecanoyl-ACPNADP+ oxidoreductase (3OAR14M15), EC 1.1.1.100
   14-methyl-3-oxo-pentadecanoyl-ACP + H+ + NADPH <-> 14-methyl-3-hydroxy-pentadecanoyl-ACP + NADP+  (cytosol)
   Genes: SAG0085_RS111825 or SAG0085_RS116475

5. 2-methylpropionyl-ACPmalonyl-[acyl-carrier-protein] C-acyltransferase (decarboxylating) (3OAS2M3), EC 2.3.1.41
   2-methylpropionyl-ACP,isobutyryl-ACP + H+ + Malonyl-[acyl-carrier protein] -> 4-methyl-3-oxo-pentanoyl-ACP + acyl carrier protein + CO2  (cytosol)
   Genes: SAG0085_RS116495 and (SAG0085_RS116470 or SAG0085_RS111860)

6. 4-methyl-3-oxo-pentanoyl-ACPNADP+ oxidoreductase (3OAR4M5), EC 1.1.1.100
   4-methyl-3-oxo-pentanoyl-ACP + H+ + NADPH <-> 4-methyl-3-hydroxy-pentanoyl-ACP + NADP+  (cytosol)
   Genes: SAG0085_RS111825 or SAG0085_RS116475

7. 3-methylbutanoyl-ACPmalonyl-[acyl-carrier-protein] C-acyltransferase (decarboxylating) (3OAS3M4), EC 2.3.1.41
   3-methylbutanoyl-ACP,isovaleryl-ACP + H+ + Malonyl-[acyl-carrier protein] -> 5-methyl-3-oxo-hexanoyl-ACP + acyl carrier protein + CO2  (cytosol)
   Genes: (SAG0085_RS116470 or SAG0085_RS111860) and SAG0085_RS116495

8. 5-methyl-3-oxo-hexanoyl-ACPNADP+ oxidoreductase (3OAR5M6), EC 1.1.1.100
   5-methyl-3-oxo-hexanoyl-ACP + H+ + NADPH <-> 5-methyl-3-hydroxy-hexanoyl-ACP + NADP+  (cytosol)
   Genes: SAG0085_RS111825 or SAG0085_RS116475

9. 5-methyl-3-hydroxy-hexanoyl-ACP hydro-lyase (3HAD5M6), EC 4.2.1.59
   5-methyl-3-hydroxy-hexanoyl-ACP -> 5-methyl-trans-hex-2-enoyl-ACP + H2O  (cytosol)

10. 5-methyl-trans-hex-2-enoyl-ACPNAD+ oxidoreductase (A-specific) (EAR5M6x), EC 1.3.1.9
   5-methyl-trans-hex-2-enoyl-ACP + H+ + NADH -> 5-methyl-hexanoyl-ACP + NAD+  (cytosol)

11. 5-methyl-hexanoyl-ACPmalonyl-[acyl-carrier-protein] C-acyltransferase (decarboxylating) (3OAS5M6), EC 2.3.1.41
   5-methyl-hexanoyl-ACP + H+ + Malonyl-[acyl-carrier protein] -> 7-methyl-3-oxo-octanoyl-ACP + acyl carrier protein + CO2  (cytosol)
   Genes: (SAG0085_RS111860 or SAG0085_RS116470) and SAG0085_RS116495

12. 7-methyl-3-oxo-octanoyl-ACPNADP+ oxidoreductase (3OAR7M8), EC 1.1.1.100
   7-methyl-3-oxo-octanoyl-ACP + H+ + NADPH <-> 7-methyl-3-hydroxy-octanoyl-ACP + NADP+  (cytosol)
   Genes: SAG0085_RS116475 or SAG0085_RS111825

13. 7-methyl-3-hydroxy-octanoyl-ACP hydro-lyase (3HAD7M8), EC 4.2.1.59
   7-methyl-3-hydroxy-octanoyl-ACP -> 7-methyl-trans-oct-2-enoyl-ACP + H2O  (cytosol)

14. 7-methyl-trans-oct-2-enoyl-ACPNAD+ oxidoreductase (A-specific) (EAR7M8x), EC 1.3.1.9
   7-methyl-trans-oct-2-enoyl-ACP + H+ + NADH -> 7-methyl-octanoyl-ACP + NAD+  (cytosol)

15. 7-methyl-octanoyl-ACPmalonyl-[acyl-carrier-protein] C-acyltransferase (decarboxylating) (3OAS7M8), EC 2.3.1.41
   7-methyl-octanoyl-ACP + H+ + Malonyl-[acyl-carrier protein] -> 9-methyl-3-oxo-decanoyl-ACP + acyl carrier protein + CO2  (cytosol)
   Genes: (SAG0085_RS116470 or SAG0085_RS111860) and SAG0085_RS116495

16. 9-methyl-3-oxo-decanoyl-ACPNADP+ oxidoreductase (3OAR9M10), EC 1.1.1.100
   9-methyl-3-oxo-decanoyl-ACP + H+ + NADPH <-> 9-methyl-3-hydroxy-decanoyl-ACP + NADP+  (cytosol)
   Genes: SAG0085_RS116475 or SAG0085_RS111825

17. 9-methyl-3-hydroxy-decanoyl-ACP hydro-lyase (3HAD9M10), EC 4.2.1.59
   9-methyl-3-hydroxy-decanoyl-ACP -> 9-methyl-trans-dec-2-enoyl-ACP + H2O  (cytosol)

18. 9-methyl-trans-dec-2-enoyl-ACPNAD+ oxidoreductase (A-specific) (EAR9M10x), EC 1.3.1.9
   9-methyl-trans-dec-2-enoyl-ACP + H+ + NADH -> 9-methyl-decanoyl-ACP + NAD+  (cytosol)

19. 9-methyl-decanoyl-ACPmalonyl-[acyl-carrier-protein] C-acyltransferase (decarboxylating) (3OAS9M10), EC 2.3.1.41
   9-methyl-decanoyl-ACP + H+ + Malonyl-[acyl-carrier protein] -> 11-methyl-3-oxo-dodecanoyl-ACP + acyl carrier protein + CO2  (cytosol)
   Genes: (SAG0085_RS111860 or SAG0085_RS116470) and SAG0085_RS116495

20. 11-methyl-3-oxo-dodecanoyl-ACPNADP+ oxidoreductase (3OAR11M12), EC 1.1.1.100
   11-methyl-3-oxo-dodecanoyl-ACP + H+ + NADPH <-> 11-methyl-3-hydroxy-dodecanoyl-ACP + NADP+  (cytosol)
   Genes: SAG0085_RS116475 or SAG0085_RS111825

21. 11-methyl-3-hydroxy-dodecanoyl-ACP hydro-lyase (3HAD11M12), EC 4.2.1.59
   11-methyl-3-hydroxy-dodecanoyl-ACP -> 11-methyl-trans-dodec-2-enoyl-ACP + H2O  (cytosol)

22. 11-methyl-trans-dodec-2-enoyl-ACPNAD+ oxidoreductase (A-specific) (EAR11M12x), EC 1.3.1.9
   11-methyl-trans-dodec-2-enoyl-ACP + H+ + NADH -> 11-methyl-dodecanoyl-ACP + NAD+  (cytosol)

23. 11-methyl-dodecanoyl-ACPmalonyl-[acyl-carrier-protein] C-acyltransferase (decarboxylating) (3OAS11M12), EC 2.3.1.41
   11-methyl-dodecanoyl-ACP + H+ + Malonyl-[acyl-carrier protein] -> 13-methyl-3-oxo-tetra-decanoyl-ACP + acyl carrier protein + CO2  (cytosol)
   Genes: (SAG0085_RS116470 or SAG0085_RS111860) and SAG0085_RS116495

24. 13-methyl-3-oxo-tetra-decanoyl-ACPNADP+ oxidoreductase (3OAR13M14), EC 1.1.1.100
   13-methyl-3-oxo-tetra-decanoyl-ACP + H+ + NADPH <-> 13-methyl-3-hydroxy-tetra-decanoyl-ACP + NADP+  (cytosol)
   Genes: SAG0085_RS111825 or SAG0085_RS116475

25. 13-methyl-3-hydroxy-tetra-decanoyl-ACP hydro-lyase (3HAD13M14), EC 4.2.1.59
   13-methyl-3-hydroxy-tetra-decanoyl-ACP -> 13-methyl-trans-tetra-dec-2-enoyl-ACP + H2O  (cytosol)

26. 13-methyl-trans-tetra-dec-2-enoyl-ACPNAD+ oxidoreductase (A-specific) (EAR13M14x), EC 1.3.1.9
   13-methyl-trans-tetra-dec-2-enoyl-ACP + H+ + NADH -> 13-methyl-tetra-decanoyl-ACP + NAD+  (cytosol)

27. 13-methyl-tetra-decanoyl-ACPmalonyl-[acyl-carrier-protein] C-acyltransferase (decarboxylating) (3OAS13M14), EC 2.3.1.41
   13-methyl-tetra-decanoyl-ACP + H+ + Malonyl-[acyl-carrier protein] -> 15-methyl-3-oxo-hexa-decanoyl-ACP + acyl carrier protein + CO2  (cytosol)
   Genes: (SAG0085_RS111860 or SAG0085_RS116470) and SAG0085_RS116495

28. 15-methyl-3-oxo-hexa-decanoyl-ACPNADP+ oxidoreductase (3OAR15M16), EC 1.1.1.100
   15-methyl-3-oxo-hexa-decanoyl-ACP + H+ + NADPH <-> 15-methyl-3-hydroxy-hexa-decanoyl-ACP + NADP+  (cytosol)
   Genes: SAG0085_RS111825 or SAG0085_RS116475

29. 15-methyl-3-hydroxy-hexa-decanoyl-ACP hydro-lyase (3HAD15M16), EC 4.2.1.59
   15-methyl-3-hydroxy-hexa-decanoyl-ACP -> 15-methyl-trans-hexa-dec-2-enoyl-ACP + H2O  (cytosol)

30. 15-methyl-trans-hexa-dec-2-enoyl-ACPNAD+ oxidoreductase (A-specific) (EAR15M16x), EC 1.3.1.9
   15-methyl-trans-hexa-dec-2-enoyl-ACP + H+ + NADH -> 15-methyl-hexa-decanoyl-ACP + NAD+  (cytosol)

31. 4-methyl-3-oxo-hexanoyl-ACPmalonyl-[acyl-carrier-protein] C-acyltransferase (decarboxylating) (3OAS4M3O6), EC 2.3.1.41
   2-methylbutanoyl-ACP,2-methylbutyryl-ACP + H+ + Malonyl-[acyl-carrier protein] -> 4-methyl-3-oxo-hexanoyl-ACP + acyl carrier protein + CO2  (cytosol)
   Genes: SAG0085_RS116495 and (SAG0085_RS116470 or SAG0085_RS111860)

32. 4-methyl-3-oxo-hexanoyl-ACPNADP+ oxidoreductase (3OAR4M6), EC 1.1.1.100
   4-methyl-3-oxo-hexanoyl-ACP + H+ + NADPH <-> 4-methyl-3-hydroxy-hexanoyl-ACP + NADP+  (cytosol)
   Genes: SAG0085_RS111825 or SAG0085_RS116475

33. 4-methyl-3-hydroxy-hexanoyl-ACP hydro-lyase (3HAD4M6), EC 4.2.1.59
   4-methyl-3-hydroxy-hexanoyl-ACP -> 4-methyl-trans-hex-2-enoyl-ACP + H2O  (cytosol)

34. 4-methyl-trans-hex-2-enoyl-ACPNAD+ oxidoreductase (A-specific) (EAR4M6x), EC 1.3.1.9
   4-methyl-trans-hex-2-enoyl-ACP + H+ + NADH -> 4-methyl-hexanoyl-ACP + NAD+  (cytosol)

35. 4-methyl-hexanoyl-ACPmalonyl-[acyl-carrier-protein] C-acyltransferase (decarboxylating) (3OAS4M6), EC 2.3.1.41
   4-methyl-hexanoyl-ACP + H+ + Malonyl-[acyl-carrier protein] -> 6-methyl-3-oxo-octanoyl-ACP + acyl carrier protein + CO2  (cytosol)
   Genes: SAG0085_RS116495 and (SAG0085_RS116470 or SAG0085_RS111860)

36. 6-methyl-3-oxo-octanoyl-ACPNADP+ oxidoreductase (3OAR6M8), EC 1.1.1.100
   6-methyl-3-oxo-octanoyl-ACP + H+ + NADPH <-> 6-methyl-3-hydroxy-octanoyl-ACP + NADP+  (cytosol)
   Genes: SAG0085_RS111825 or SAG0085_RS116475

37. 6-methyl-3-hydroxy-octanoyl-ACP hydro-lyase (3HAD6M8), EC 4.2.1.59
   6-methyl-3-hydroxy-octanoyl-ACP -> 6-methyl-trans-oct-2-enoyl-ACP + H2O  (cytosol)

38. 6-methyl-trans-oct-2-enoyl-ACPNAD+ oxidoreductase (A-specific) (EAR6M8x), EC 1.3.1.9
   6-methyl-trans-oct-2-enoyl-ACP + H+ + NADH -> 6-methyl-octanoyl-ACP + NAD+  (cytosol)

39. 6-methyl-octanoyl-ACPmalonyl-[acyl-carrier-protein] C-acyltransferase (decarboxylating) (3OAS6M8), EC 2.3.1.41
   6-methyl-octanoyl-ACP + H+ + Malonyl-[acyl-carrier protein] -> 8-methyl-3-oxo-decanoyl-ACP + acyl carrier protein + CO2  (cytosol)
   Genes: SAG0085_RS116495 and (SAG0085_RS116470 or SAG0085_RS111860)

40. 8-methyl-3-oxo-decanoyl-ACPNADP+ oxidoreductase (3OAR8M10), EC 1.1.1.100
   8-methyl-3-oxo-decanoyl-ACP + H+ + NADPH <-> 8-methyl-3-hydroxy-decanoyl-ACP + NADP+  (cytosol)
   Genes: SAG0085_RS116475 or SAG0085_RS111825

41. 8-methyl-3-hydroxy-decanoyl-ACP hydro-lyase (3HAD8M10), EC 4.2.1.59
   8-methyl-3-hydroxy-decanoyl-ACP -> 8-methyl-trans-dec-2-enoyl-ACP + H2O  (cytosol)

42. 8-methyl-trans-dec-2-enoyl-ACPNAD+ oxidoreductase (A-specific) (EAR8M10x), EC 1.3.1.9
   8-methyl-trans-dec-2-enoyl-ACP + H+ + NADH -> 8-methyl-decanoyl-ACP + NAD+  (cytosol)

43. 8-methyl-decanoyl-ACPmalonyl-[acyl-carrier-protein] C-acyltransferase (decarboxylating) (3OAS8M10), EC 2.3.1.41
   8-methyl-decanoyl-ACP + H+ + Malonyl-[acyl-carrier protein] -> 10-methyl-3-oxo-dodecanoyl-ACP + acyl carrier protein + CO2  (cytosol)
   Genes: SAG0085_RS116495 and (SAG0085_RS116470 or SAG0085_RS111860)

44. 10-methyl-3-oxo-dodecanoyl-ACPNADP+ oxidoreductase (3OAR10M12), EC 1.1.1.100
   10-methyl-3-oxo-dodecanoyl-ACP + H+ + NADPH <-> 10-methyl-3-hydroxy-dodecanoyl-ACP + NADP+  (cytosol)
   Genes: SAG0085_RS116475 or SAG0085_RS111825

45. 10-methyl-3-hydroxy-dodecanoyl-ACP hydro-lyase (3HAD10M12), EC 4.2.1.59
   10-methyl-3-hydroxy-dodecanoyl-ACP -> 10-methyl-trans-dodec-2-enoyl-ACP + H2O  (cytosol)

46. 10-methyl-trans-dodec-2-enoyl-ACPNAD+ oxidoreductase (A-specific) (EAR10M12x), EC 1.3.1.9
   10-methyl-trans-dodec-2-enoyl-ACP + H+ + NADH -> 10-methyl-dodecanoyl-ACP + NAD+  (cytosol)

47. 10-methyl-dodecanoyl-ACPmalonyl-[acyl-carrier-protein] C-acyltransferase (decarboxylating) (3OAS10M12), EC 2.3.1.41
   10-methyl-dodecanoyl-ACP + H+ + Malonyl-[acyl-carrier protein] -> 12-methyl-3-oxo-tetra-decanoyl-ACP + acyl carrier protein + CO2  (cytosol)
   Genes: (SAG0085_RS116470 or SAG0085_RS111860) and SAG0085_RS116495

48. 12-methyl-3-oxo-tetra-decanoyl-ACPNADP+ oxidoreductase (3OAR12M14), EC 1.1.1.100
   12-methyl-3-oxo-tetra-decanoyl-ACP + H+ + NADPH <-> 12-methyl-3-hydroxy-tetra-decanoyl-ACP + NADP+  (cytosol)
   Genes: SAG0085_RS111825 or SAG0085_RS116475

49. 12-methyl-3-hydroxy-tetra-decanoyl-ACP hydro-lyase (3HAD12M14), EC 4.2.1.59
   12-methyl-3-hydroxy-tetra-decanoyl-ACP -> 12-methyl-trans-tetra-dec-2-enoyl-ACP + H2O  (cytosol)

50. 12-methyl-trans-tetra-dec-2-enoyl-ACPNAD+ oxidoreductase (A-specific) (EAR12M14x), EC 1.3.1.9
   12-methyl-trans-tetra-dec-2-enoyl-ACP + H+ + NADH -> 12-methyl-tetra-decanoyl-ACP + NAD+  (cytosol)

51. 12-methyl-tetra-decanoyl-ACPmalonyl-[acyl-carrier-protein] C-acyltransferase (decarboxylating) (3OAS12M14), EC 2.3.1.41
   12-methyl-tetra-decanoyl-ACP + H+ + Malonyl-[acyl-carrier protein] -> 14-methyl-3-oxo-hexa-decanoyl-ACP + acyl carrier protein + CO2  (cytosol)
   Genes: (SAG0085_RS111860 or SAG0085_RS116470) and SAG0085_RS116495

52. 14-methyl-3-oxo-hexa-decanoyl-ACPNADP+ oxidoreductase (3OAR14M16), EC 1.1.1.100
   14-methyl-3-oxo-hexa-decanoyl-ACP + H+ + NADPH <-> 14-methyl-3-hydroxy-hexa-decanoyl-ACP + NADP+  (cytosol)
   Genes: SAG0085_RS116475 or SAG0085_RS111825

53. 14-methyl-3-hydroxy-hexa-decanoyl-ACP hydro-lyase (3HAD14M16), EC 4.2.1.59
   14-methyl-3-hydroxy-hexa-decanoyl-ACP -> 14-methyl-trans-hexa-dec-2-enoyl-ACP + H2O  (cytosol)

54. 14mtpalm2eACP[c][e]:nad[c]P+ oxidoreductase (A-specific) (EAR14M16), EC 1.3.1.10
   14-methyl-trans-hexa-dec-2-enoyl-ACP + H+ + NADPH -> 14-methyl-hexa-decanoyl-ACP + NADP+  (cytosol)

55. 4-methyl-pentanoyl-ACPmalonyl-[acyl-carrier-protein] C-acyltransferase (decarboxylating) (3OAS4M5), EC 2.3.1.41
   4-methyl-pentanoyl-ACP + H+ + Malonyl-[acyl-carrier protein] -> 6-methyl-3-oxo-heptanoyl-ACP + acyl carrier protein + CO2  (cytosol)
   Genes: SAG0085_RS116495 and (SAG0085_RS111860 or SAG0085_RS116470)

56. 6-methyl-3-oxo-heptanoyl-ACPNADP+ oxidoreductase (3OAR6M7), EC 1.1.1.100
   6-methyl-3-oxo-heptanoyl-ACP + H+ + NADPH <-> 6-methyl-3-hydroxy-heptanoyl-ACP + NADP+  (cytosol)
   Genes: SAG0085_RS111825 or SAG0085_RS116475

57. 6-methyl-heptanoyl-ACPmalonyl-[acyl-carrier-protein] C-acyltransferase (decarboxylating) (3OAS6M7), EC 2.3.1.41
   6-methyl-heptanoyl-ACP + H+ + Malonyl-[acyl-carrier protein] -> 8-methyl-3-oxo-nonanoyl-ACP + acyl carrier protein + CO2  (cytosol)
   Genes: (SAG0085_RS116470 or SAG0085_RS111860) and SAG0085_RS116495

58. 8-methyl-3-oxo-nonanoyl-ACPNADP+ oxidoreductase (3OAR8M9), EC 1.1.1.100
   8-methyl-3-oxo-nonanoyl-ACP + H+ + NADPH <-> 8-methyl-3-hydroxy-nonanoyl-ACP + NADP+  (cytosol)
   Genes: SAG0085_RS111825 or SAG0085_RS116475

59. 8-methyl-nonanoyl-ACPmalonyl-[acyl-carrier-protein] C-acyltransferase (decarboxylating) (3OAS8M9), EC 2.3.1.41
   8-methyl-nonanoyl-ACP + H+ + Malonyl-[acyl-carrier protein] -> 10-methyl-3-oxo-undecanoyl-ACP + acyl carrier protein + CO2  (cytosol)
   Genes: SAG0085_RS116495 and (SAG0085_RS111860 or SAG0085_RS116470)

60. 10-methyl-3-oxo-undecanoyl-ACPNADP+ oxidoreductase (3OAR10M11), EC 1.1.1.100
   10-methyl-3-oxo-undecanoyl-ACP + H+ + NADPH <-> 10-methyl-3-hydroxy-undecanoyl-ACP + NADP+  (cytosol)
   Genes: SAG0085_RS116475 or SAG0085_RS111825

61. 3-hydroxyacyl-CoA dehydratase (3-hydroxyisobutyryl-CoA) (ECOAH12), EC 4.2.1.17
   2-Methylprop-2-enoyl-CoA + H2O -> (S)-3-Hydroxyisobutyryl-CoA  (cytosol)
   Genes: WP_000667365.1

62. 2-Methylprop-2-enoyl-CoA (2-Methylbut-2-enoyl-CoA) (ECOAH9), EC 4.2.1.17
   2-methylcrotonoyl-CoA(4-) + H2O <-> (2S,3S)-3-hydroxy-2-methylbutanoyl-CoA(4-)  (cytosol)
   Genes: WP_000667365.1

63. 3-hydroxyacyl-CoA dehydrogenase (2-Methylacetoacetyl-CoA) (HACD9), EC 1.1.1.35
   (2S,3S)-3-hydroxy-2-methylbutanoyl-CoA(4-) + NAD+ <-> 2-methylacetoacetyl-CoA(4-) + H+ + NADH  (cytosol)
   Genes: (unknown gene and SAG0085_RS116985) or SAG0085_RS116985

64. Fatty-Acid- Coenzyme A Ligase (Tetradecanoate) (FACOAL140i), EC 6.2.1.3
   ATP + CoA + tetradecanoate (n-C14:0) -> AMP + Diphosphate + Tetradecanoyl-CoA (n-C14:0CoA)  (cytosol)
   Genes: QOR44_RS02590 [WP_000894050.1] or SAG0085_RS115775

65. C160 Fatty Acid Activation (FACOAL160i), EC 6.2.1.3
   ATP + CoA + Hexadecanoate (n-C16:0) -> AMP + Palmitoyl-CoA (n-C16:0CoA) + Diphosphate  (cytosol)
   Genes: QOR44_RS02590 [WP_000894050.1] or SAG0085_RS115775

66. Fatty-Acid- Coenzyme A Ligase (Hexadecenoate) (FACOAL161)
   ATP + CoA + Hexadecenoate (n-C16:1) <-> AMP + Hexadecenoyl-CoA (n-C16:1CoA) + Diphosphate  (cytosol)
   Genes: QOR44_RS02590 [WP_000894050.1] or SAG0085_RS115775

67. C180 Fatty Acid Activation (FACOAL180i), EC 6.2.1.3
   ATP + CoA + octadecanoate (n-C18:0) -> AMP + Diphosphate + Stearoyl-CoA (n-C18:0CoA)  (cytosol)
   Genes: SAG0085_RS115775 or QOR44_RS02590 [WP_000894050.1]

68. C181 Fatty Acid Activation (FACOAL181i), EC 6.2.1.3
   ATP + CoA + octadecenoate (n-C18:1) -> AMP + Octadecenoyl-CoA (n-C18:1CoA) + Diphosphate  (cytosol)
   Genes: QOR44_RS02590 [WP_000894050.1] or SAG0085_RS115775

69. fatty-acid--CoA ligase (ANTEISO15) (FACOALAI15), EC 6.2.1.3
   ATP + CoA + Fatty acid (Anteiso-C15:0) <-> fa4coa,Anteiso-C15:0 CoA Anteisopentadecanoyl-CoA + AMP + Diphosphate  (cytosol)
   Genes: SAG0085_RS115775 or QOR44_RS02590 [WP_000894050.1]

70. fatty-acid--CoA ligase (ANTEISO17) (FACOALAI17), EC 6.2.1.3
   ATP + CoA + Fatty acid (Anteiso-C17:0) <-> fa12coa,Anteiso-C17:0 CoA Anteisoheptadecanoyl-CoA + AMP + Diphosphate  (cytosol)
   Genes: SAG0085_RS115775 or QOR44_RS02590 [WP_000894050.1]

71. fatty-acid--CoA ligase (ISO14) (FACOALI14), EC 6.2.1.3
   ATP + CoA + Fatty acid (Iso-C14:0) <-> AMP + fa1coa,Iso-C14:0 CoA Isotetradecanoyl-CoA + Diphosphate  (cytosol)
   Genes: SAG0085_RS115775 or QOR44_RS02590 [WP_000894050.1]

72. fatty-acid--CoA ligase (ISO15) (FACOALI15), EC 6.2.1.3
   ATP + CoA + Fatty acid (Iso-C15:0) <-> AMP + fa3coa,Iso-C15:0 CoA Isopentadecanoyl-CoA + Diphosphate  (cytosol)
   Genes: QOR44_RS02590 [WP_000894050.1] or SAG0085_RS115775

73. fatty-acid--CoA ligase (ISO16) (FACOALI16), EC 6.2.1.3
   ATP + CoA + Fatty acid (iso-C16:0) <-> AMP + fa6coa,Iso-C16:0 CoA Isohexadecanoyl-CoA + Diphosphate  (cytosol)
   Genes: QOR44_RS02590 [WP_000894050.1] or SAG0085_RS115775

74. fatty-acid--CoA ligase (ISO17) (FACOALI17), EC 6.2.1.3
   ATP + CoA + Fatty acid (Iso-C17:0) <-> AMP + fa11coa, Iso-C17:0 CoA Isoheptadecanoyl-CoA + Diphosphate  (cytosol)
   Genes: SAG0085_RS115775 or QOR44_RS02590 [WP_000894050.1]

75. 3-hydroxyacyl-CoA dehydrogenase (acetoacetyl-CoA) (HACD1), EC 1.1.1.35
   Acetoacetyl-CoA + H+ + NADH <-> (S)-3-hydroxybutanoyl-CoA(4-) + NAD+  (cytosol)
   Genes: (SAG0085_RS116985 and unknown gene) or SAG0085_RS116985

76. 3-hydroxyacyl-CoA dehydratase (3-hydroxybutanoyl-CoA) (ECOAH1), EC 4.2.1.17
   (S)-3-hydroxybutanoyl-CoA(4-) <-> crotonoyl-CoA(4-) + H2O  (cytosol)
   Genes: WP_000667365.1

77. 3-hydroxyacyl-CoA dehydrogenase (3-oxohexanoyl-CoA) (HACD2), EC 1.1.1.35
   3-Oxohexanoyl-CoA + H+ + NADH <-> (S)-3-Hydroxyhexanoyl-CoA + NAD+  (cytosol)
   Genes: (SAG0085_RS116985 and unknown gene) or SAG0085_RS116985

78. 3-hydroxyacyl-CoA dehydrogenase (3-oxooctanoyl-CoA) (HACD3), EC 1.1.1.35
   3-Oxooctanoyl-CoA + H+ + NADH <-> (S)-3-Hydroxyoctanoyl-CoA + NAD+  (cytosol)
   Genes: (unknown gene and SAG0085_RS116985) or SAG0085_RS116985

79. 3-hydroxyacyl-CoA dehydratase (3-hydroxyoctanoyl-CoA) (ECOAH3), EC 4.2.1.17
   (S)-3-Hydroxyoctanoyl-CoA <-> H2O + trans-Oct-2-enoyl-CoA  (cytosol)
   Genes: WP_000667365.1

80. 3-hydroxyacyl-CoA dehydrogenase (3-oxodecanoyl-CoA) (HACD4), EC 1.1.1.35
   3-Oxodecanoyl-CoA + H+ + NADH <-> (S)-3-Hydroxydecanoyl-CoA + NAD+  (cytosol)
   Genes: (SAG0085_RS116985 and unknown gene) or SAG0085_RS116985

81. 3-hydroxyacyl-CoA dehydratase (3-hydroxydecanoyl-CoA) (ECOAH4), EC 4.2.1.17
   (S)-3-Hydroxydecanoyl-CoA <-> trans-Dec-2-enoyl-CoA + H2O  (cytosol)
   Genes: WP_000667365.1

82. 3-hydroxyacyl-CoA dehydrogenase (3-oxododecanoyl-CoA) (HACD5), EC 1.1.1.35
   3-Oxododecanoyl-CoA + H+ + NADH <-> (S)-3-Hydroxydodecanoyl-CoA + NAD+  (cytosol)
   Genes: (SAG0085_RS116985 and unknown gene) or SAG0085_RS116985

83. 3-hydroxyacyl-CoA dehydratase (3-hydroxydodecanoyl-CoA) (ECOAH5), EC 4.2.1.17
   (S)-3-Hydroxydodecanoyl-CoA <-> trans-Dodec-2-enoyl-CoA + H2O  (cytosol)
   Genes: WP_000667365.1

84. 3-hydroxyacyl-CoA dehydrogenase (3-oxotetradecanoyl-CoA) (HACD6), EC 1.1.1.35
   3-Oxotetradecanoyl-CoA + H+ + NADH <-> (S)-3-Hydroxytetradecanoyl-CoA + NAD+  (cytosol)
   Genes: (unknown gene and SAG0085_RS116985) or SAG0085_RS116985

85. 3-hydroxyacyl-CoA dehydratase (3-hydroxytetradecanoyl-CoA) (ECOAH6), EC 4.2.1.17
   (S)-3-Hydroxytetradecanoyl-CoA <-> H2O + trans-Tetradec-2-enoyl-CoA  (cytosol)
   Genes: WP_000667365.1

86. 3-hydroxyacyl-CoA dehydrogenase (3-oxohexadecanoyl-CoA) (HACD7), EC 1.1.1.35
   3-oxopalmitoyl-CoA(4-) + H+ + NADH <-> (S)-3-Hydroxyhexadecanoyl-CoA + NAD+  (cytosol)
   Genes: (SAG0085_RS116985 and unknown gene) or SAG0085_RS116985

87. 3-hydroxyacyl-CoA dehydratase (3-hydroxyhexadecanoyl-CoA) (ECOAH7), EC 4.2.1.17
   (S)-3-Hydroxyhexadecanoyl-CoA <-> H2O + trans-Hexadec-2-enoyl-CoA  (cytosol)
   Genes: WP_000667365.1

88. 3-hydroxyadipyl-CoA dehydrogenase (NADH) (HADPCOADH3), EC 1.1.1.35
   (3S)-3-Hydroxyadipyl-CoA + NAD+ -> H+ + NADH + 3-Oxoadipyl-CoA  (cytosol)
   Genes: (unknown gene and SAG0085_RS116985) or SAG0085_RS116985

89. beta-ketoacyl-ACP synthase (KAS14), EC 2.3.1.41
   Acetyl-ACP + H+ + Malonyl-[acyl-carrier protein] -> acyl carrier protein + Acetoacetyl-ACP + CO2  (cytosol)
   Genes: SAG0085_RS116495 and (SAG0085_RS116470 or SAG0085_RS111860)

90. 3-oxoacyl-[acyl-carrier-protein] reductase (n-C4:0) (3OAR40), EC 1.1.1.100
   Acetoacetyl-ACP + H+ + NADPH <-> (3R)-3-Hydroxyacyl-[acyl-carrier protein] + NADP+  (cytosol)
   Genes: SAG0085_RS111825 or SAG0085_RS116475

91. 3-hydroxyacyl-[acyl-carrier-protein] dehydratase (n-C4:0) (3HAD40), EC 4.2.1.59
   (3R)-3-Hydroxyacyl-[acyl-carrier protein] -> But-2-enoyl-[acyl-carrier protein] + H2O  (cytosol)

92. enoyl-[acyl-carrier-protein] reductase (NADH) (n-C4:0) (EAR40x), EC 1.3.1.9
   But-2-enoyl-[acyl-carrier protein] + H+ + NADH -> Butyryl-ACP (n-C4:0ACP) + NAD+  (cytosol)

93. 3-oxoacyl-[acyl-carrier-protein] synthase (n-C6:0) (3OAS60), EC 2.3.1.41
   Butyryl-ACP (n-C4:0ACP) + H+ + Malonyl-[acyl-carrier protein] -> 3-Oxohexanoyl-[acyl-carrier protein] + acyl carrier protein + CO2  (cytosol)
   Genes: (SAG0085_RS111860 or SAG0085_RS116470) and SAG0085_RS116495

94. 3-oxoacyl-[acyl-carrier-protein] reductase (n-C6:0) (3OAR60), EC 1.1.1.100
   3-Oxohexanoyl-[acyl-carrier protein] + H+ + NADPH <-> (R)-3-Hydroxyhexanoyl-[acyl-carrier protein] + NADP+  (cytosol)
   Genes: SAG0085_RS116475 or SAG0085_RS111825

95. 3-hydroxyacyl-[acyl-carrier-protein] dehydratase (n-C6:0) (3HAD60), EC 4.2.1.59
   (R)-3-Hydroxyhexanoyl-[acyl-carrier protein] -> H2O + trans-Hex-2-enoyl-[acyl-carrier protein]  (cytosol)

96. enoyl-[acyl-carrier-protein] reductase (NADH) (n-C6:0) (EAR60x), EC 1.3.1.9
   H+ + NADH + trans-Hex-2-enoyl-[acyl-carrier protein] -> Hexanoyl-ACP (n-C6:0ACP) + NAD+  (cytosol)

97. 3-oxoacyl-[acyl-carrier-protein] synthase (n-C8:0) (3OAS80), EC 2.3.1.41
   H+ + Hexanoyl-ACP (n-C6:0ACP) + Malonyl-[acyl-carrier protein] -> 3-Oxooctanoyl-[acyl-carrier protein] + acyl carrier protein + CO2  (cytosol)
   Genes: (SAG0085_RS111860 or SAG0085_RS116470) and SAG0085_RS116495

98. 3-oxoacyl-[acyl-carrier-protein] reductase (n-C8:0) (3OAR80), EC 1.1.1.100
   3-Oxooctanoyl-[acyl-carrier protein] + H+ + NADPH <-> (R)-3-Hydroxyoctanoyl-[acyl-carrier protein] + NADP+  (cytosol)
   Genes: SAG0085_RS116475 or SAG0085_RS111825

99. 3-hydroxyacyl-[acyl-carrier-protein] dehydratase (n-C8:0) (3HAD80), EC 4.2.1.59
   (R)-3-Hydroxyoctanoyl-[acyl-carrier protein] -> H2O + trans-Oct-2-enoyl-[acyl-carrier protein]  (cytosol)

100. enoyl-[acyl-carrier-protein] reductase (NADH) (n-C8:0) (EAR80x), EC 1.3.1.9
   H+ + NADH + trans-Oct-2-enoyl-[acyl-carrier protein] -> NAD+ + Octanoyl-ACP (n-C8:0ACP)  (cytosol)

101. 3-oxoacyl-[acyl-carrier-protein] synthase (n-C10:0) (3OAS100), EC 2.3.1.41
   H+ + Malonyl-[acyl-carrier protein] + Octanoyl-ACP (n-C8:0ACP) -> 3-Oxodecanoyl-[acyl-carrier protein] + acyl carrier protein + CO2  (cytosol)
   Genes: SAG0085_RS116495 and (SAG0085_RS116470 or SAG0085_RS111860)

102. 3-oxoacyl-[acyl-carrier-protein] reductase (n-C10:0) (3OAR100), EC 1.1.1.100
   3-Oxodecanoyl-[acyl-carrier protein] + H+ + NADPH <-> (R)-3-Hydroxydecanoyl-[acyl-carrier protein] + NADP+  (cytosol)
   Genes: SAG0085_RS116475 or SAG0085_RS111825

103. 3-hydroxyacyl-[acyl-carrier-protein] dehydratase (n-C10:0) (3HAD100), EC 4.2.1.59
   (R)-3-Hydroxydecanoyl-[acyl-carrier protein] -> H2O + trans-Dec-2-enoyl-[acyl-carrier protein]  (cytosol)

104. enoyl-[acyl-carrier-protein] reductase (NADH) (n-C10:0) (EAR100x), EC 1.3.1.9
   H+ + NADH + trans-Dec-2-enoyl-[acyl-carrier protein] -> Decanoyl-ACP (n-C10:0ACP) + NAD+  (cytosol)

105. 3-oxoacyl-[acyl-carrier-protein] synthase (n-C12:0) (3OAS120), EC 2.3.1.41
   Decanoyl-ACP (n-C10:0ACP) + H+ + Malonyl-[acyl-carrier protein] -> 3-Oxododecanoyl-[acyl-carrier protein] + acyl carrier protein + CO2  (cytosol)
   Genes: (SAG0085_RS116470 or SAG0085_RS111860) and SAG0085_RS116495

106. 3-oxoacyl-[acyl-carrier-protein] reductase (n-C12:0) (3OAR120), EC 1.1.1.100
   3-Oxododecanoyl-[acyl-carrier protein] + H+ + NADPH <-> (R)-3-Hydroxydodecanoyl-[acyl-carrier protein] + NADP+  (cytosol)
   Genes: SAG0085_RS111825 or SAG0085_RS116475

107. 3-hydroxyacyl-[acyl-carrier-protein] dehydratase (n-C12:0) (3HAD120), EC 4.2.1.59
   (R)-3-Hydroxydodecanoyl-[acyl-carrier protein] -> H2O + trans-Dodec-2-enoyl-[acyl-carrier protein]  (cytosol)

108. enoyl-[acyl-carrier-protein] reductase (NADH) (n-C12:0) (EAR120x), EC 1.3.1.9
   H+ + NADH + trans-Dodec-2-enoyl-[acyl-carrier protein] -> Dodecanoyl-ACP (n-C12:0ACP) + NAD+  (cytosol)

109. 3-oxoacyl-[acyl-carrier-protein] synthase (n-C14:0) (3OAS140), EC 2.3.1.41
   Dodecanoyl-ACP (n-C12:0ACP) + H+ + Malonyl-[acyl-carrier protein] -> 3-Oxotetradecanoyl-[acyl-carrier protein] + acyl carrier protein + CO2  (cytosol)
   Genes: (SAG0085_RS111860 or SAG0085_RS116470) and SAG0085_RS116495

110. 3-oxoacyl-[acyl-carrier-protein] reductase (n-C14:0) (3OAR140), EC 1.1.1.100
   3-Oxotetradecanoyl-[acyl-carrier protein] + H+ + NADPH <-> (R)-3-Hydroxytetradecanoyl-[acyl-carrier protein] + NADP+  (cytosol)
   Genes: SAG0085_RS111825 or SAG0085_RS116475

111. 3-hydroxyacyl-[acyl-carrier-protein] dehydratase (n-C14:0) (3HAD140), EC 4.2.1.59
   (R)-3-Hydroxytetradecanoyl-[acyl-carrier protein] -> H2O + trans-Tetradec-2-enoyl-[acyl-carrier protein]  (cytosol)

112. enoyl-[acyl-carrier-protein] reductase (NADH) (n-C14:0) (EAR140x), EC 1.3.1.9
   H+ + NADH + trans-Tetradec-2-enoyl-[acyl-carrier protein] -> Myristoyl-ACP (n-C14:0ACP) + NAD+  (cytosol)

113. 3-oxoacyl-[acyl-carrier-protein] synthase (n-C16:0) (3OAS160), EC 2.3.1.41
   H+ + Malonyl-[acyl-carrier protein] + Myristoyl-ACP (n-C14:0ACP) -> 3-Oxohexadecanoyl-[acyl-carrier protein] + acyl carrier protein + CO2  (cytosol)
   Genes: SAG0085_RS116495 and (SAG0085_RS116470 or SAG0085_RS111860)

114. 3-oxoacyl-[acyl-carrier-protein] reductase (n-C16:0) (3OAR160), EC 1.1.1.100
   3-Oxohexadecanoyl-[acyl-carrier protein] + H+ + NADPH <-> R-3-hydroxypalmitoyl-[acyl-carrier protein] + NADP+  (cytosol)
   Genes: SAG0085_RS111825 or SAG0085_RS116475

115. 3-hydroxyacyl-[acyl-carrier-protein] dehydratase (n-C16:0) (3HAD160), EC 4.2.1.59
   R-3-hydroxypalmitoyl-[acyl-carrier protein] -> H2O + trans-Hexadec-2-enoyl-[acyl-carrier protein]  (cytosol)

116. enoyl-[acyl-carrier-protein] reductase (NADH) (n-C16:0) (EAR160x), EC 1.3.1.9
   H+ + NADH + trans-Hexadec-2-enoyl-[acyl-carrier protein] -> NAD+ + Palmitoyl-ACP (n-C16:0ACP)  (cytosol)

117. 3-oxoacyl-[acyl-carrier-protein] synthase (n-C18:0) (3OAS180), EC 2.3.1.41
   H+ + Malonyl-[acyl-carrier protein] + Palmitoyl-ACP (n-C16:0ACP) -> 3-Oxooctadecanoyl-[acyl-carrier protein] + acyl carrier protein + CO2  (cytosol)
   Genes: SAG0085_RS116495 and (SAG0085_RS111860 or SAG0085_RS116470)

118. 3-oxoacyl-[acyl-carrier-protein] reductase (n-C18:0) (3OAR180), EC 1.1.1.100
   3-Oxooctadecanoyl-[acyl-carrier protein] + H+ + NADPH <-> (R)-3-Hydroxyoctadecanoyl-[acyl-carrier protein] + NADP+  (cytosol)
   Genes: SAG0085_RS111825 or SAG0085_RS116475

119. 3-hydroxyacyl-[acyl-carrier-protein] dehydratase (n-C18:0) (3HAD180), EC 4.2.1.59
   (R)-3-Hydroxyoctadecanoyl-[acyl-carrier protein] -> H2O + trans-octadec-2-enoyl-[acyl-carrier protein]  (cytosol)

120. enoyl-[acyl-carrier-protein] reductase (NADH) (n-C18:0) (EAR180x), EC 1.3.1.9
   H+ + NADH + trans-octadec-2-enoyl-[acyl-carrier protein] -> NAD+ + Octadecanoyl-ACP (n-C18:0ACP)  (cytosol)

Genes: SAG0085_RS116475, SAG0085_RS111825, SAG0085_RS116495, SAG0085_RS116470, SAG0085_RS111860, WP_000667365.1, QOR44_RS02590, SAG0085_RS115775, SAG0085_RS116985